Monobactam biosynthesis - Candidatus Karelsulcia muelleri SMDSEM
KEGG pathway sms00261
Organism: Candidatus Karelsulcia muelleri SMDSEM (Prokaryotes > Bacteria > Bacteroidota > Karelsulcia)
Genes are placed on KEGG's reference pathway by orthology. The organism may not use every step.
Class: Metabolism > Biosynthesis of other secondary metabolites

Reactions:
L-Aspartate => 4-Phospho-L-aspartate. ATP + L-Aspartate <=> ADP + 4-Phospho-L-aspartate (R00480, EC 2.7.2.4). Catalysed by aspartate kinase: lysC (SMDSEM_042); bifunctional aspartokinase / homoserine dehydrogenase 1: thrA (SMDSEM_149).
Pyruvate + L-Aspartate 4-semialdehyde => (2S,4S)-4-Hydroxy-2,3,4,5-tetrahydrodipicolinate. L-Aspartate 4-semialdehyde + Pyruvate <=> (2S,4S)-4-Hydroxy-2,3,4,5-tetrahydrodipicolinate + H2O (R10147, EC 4.3.3.7). Catalysed by 4-hydroxy-tetrahydrodipicolinate synthase: dapA (SMDSEM_179).
(2S,4S)-4-Hydroxy-2,3,4,5-tetrahydrodipicolinate => 2,3,4,5-Tetrahydrodipicolinate. 2,3,4,5-Tetrahydrodipicolinate + NAD+ + H2O <=> (2S,4S)-4-Hydroxy-2,3,4,5-tetrahydrodipicolinate + NADH + H+ (R04198, EC 1.17.1.8). Catalysed by 4-hydroxy-tetrahydrodipicolinate reductase: dapB (SMDSEM_181).
(2S,4S)-4-Hydroxy-2,3,4,5-tetrahydrodipicolinate => 2,3,4,5-Tetrahydrodipicolinate. 2,3,4,5-Tetrahydrodipicolinate + NADP+ + H2O <=> (2S,4S)-4-Hydroxy-2,3,4,5-tetrahydrodipicolinate + NADPH + H+ (R04199, EC 1.17.1.8). Catalysed by 4-hydroxy-tetrahydrodipicolinate reductase: dapB.

Other genes on the map:
asd (SMDSEM_210): aspartate semialdehyde dehydrogenase [K00133; EC 1.2.1.11]
